Cysteine Metabolism in Saccharomyces cerevisiae S288C
Subsystem of cerevisiaeMod1aAccoa (notblank/Sacaromises-B-and-C), a genome-scale metabolic model of Saccharomyces cerevisiae S288C. It holds 7 reactions and 9 genes.
The model file names no subsystems; reactions are grouped by the subsystem or pathway that their identifiers have in BiGG, VMH, KEGG or MetaCyc, so a group may be only a fragment of its pathway.

reaction | equation | compartment | EC | gene rule | PMID
SERAT: Serine O-acetyltransferase | Acetyl-CoA + L-Serine => O-Acetyl-L-serine + Coenzyme A | cytosol | 2.3.1.30 | - | -
CYSS: Cysteine synthase | O-Acetyl-L-serine + Hydrogen sulfide => Acetate + L-Cysteine + H+ | cytosol | 2.5.1.47, 2.5.1.65 | MCY1 [YGR012W] | -
SLFAT: Sulfate adenylyltransferase  ADP | ADP + H+ + Sulfate <=> Adenosine 5'-phosphosulfate + Phosphate | cytosol | 2.7.7.5 | APA1 [YCL050C] | -
ADSK: Adenylyl-sulfate kinase | Adenosine 5'-phosphosulfate + ATP => ADP + H+ + 3'-Phosphoadenylyl sulfate | cytosol | 2.7.1.25 | MET14 [YKL001C] | -
PAPSR: Phosphoadenylyl-sulfate reductase (thioredoxin) | 3'-Phosphoadenylyl sulfate + Reduced thioredoxin => 2 H+ + Adenosine 3',5'-bisphosphate + Sulfite + Oxidized thioredoxin | cytosol | 1.8.4.8 | (MET16 [YPR167C] and TRX1 [YLR043C]) or (MET16 [YPR167C] and TRX2 [YGR209C]) | -
BPNT: 3',5'-bisphosphate nucleotidase | H2O + Adenosine 3',5'-bisphosphate => AMP + Phosphate | cytosol | 3.1.3.7, 3.1.3.97 | MET22 [YOL064C] | -
SULR: Sulfite reductase (NADPH2) | 5 H+ + 3 Nicotinamide adenine dinucleotide phosphate - reduced + Sulfite <=> 3 H2O + Hydrogen sulfide + 3 Nicotinamide adenine dinucleotide phosphate | cytosol | 1.8.1.2 | MET10 [YFR030W] or MET5 [YJR137C] | -

Genes: MET14, MET22, MCY1, MET16, TRX1, TRX2, APA1, MET10, MET5